One subsystem of SRR9220328.asm1 (Gibbons-Lab/2021_microbiome_course_data), a genome-scale metabolic model of an organism or community that the file does not name: 4 reactions and 2 genes.
The model file names no subsystems; reactions are grouped by the subsystem or pathway that their identifiers have in BiGG, VMH, KEGG or MetaCyc, so a group may be only a fragment of its pathway.

1. Decaprenyl synthase, EC 2.5.1.91
   Farnesyl diphosphate + 7 Isopentenyl diphosphate -> All trans Decaprenyl diphosphate + 7 Diphosphate  (cytosol)
   Genes: k141_47_52 or k141_61_16

2. Undecaprenyl-diphosphate synthase
   All trans Decaprenyl diphosphate + Isopentenyl diphosphate + H+ -> Diphosphate + Undecaprenyl diphosphate  (cytosol)
   Genes: k141_47_52

3. IPDPUDCT
   Geranylgeranyl diphosphate + 7 Isopentenyl diphosphate + H+ -> 7 Diphosphate + Undecaprenyl diphosphate  (cytosol)
   Genes: k141_47_52

4. 2C-methyl-D-erythritol 2,4 cyclodiphosphate dehydratase
   2-C-methyl-D-erythritol 2,4-cyclodiphosphate + H+ -> 1-hydroxy-2-methyl-2-(E)-butenyl 4-diphosphate + H2O  (cytosol)

Subsystem: Polyprenyl Metabolism